Cardiolipin Biosynthesis CL(i-14:0/17:0/a-21:0/i-22:0) (PW323233)

Organism: Mus musculus
Category: Metabolic
Propagated by homology from PW239259

Summary:
Cardiolipin (CL) is an important component of the inner mitochondrial membrane where it constitutes about 20% of the total lipid composition. It is essential for the optimal function of numerous enzymes that are involved in mitochondrial energy metabolism (Wikipedia). Cardiolipin biosynthesis occurs mainly in the mitochondria, but there also exists an alternative synthesis route for CDP-diacylglycerol that takes place in the endoplasmic reticulum. This second route may supplement this pathway. All membrane-localized enzymes are coloured dark green in the image. First, dihydroxyacetone phosphate (or glycerone phosphate) from glycolysis is used by the cytosolic enzyme glycerol-3-phosphate dehydrogenase [NAD(+)] to synthesize sn-glycerol 3-phosphate. Second, the mitochondrial outer membrane enzyme glycerol-3-phosphate acyltransferase esterifies an acyl-group to the sn-1 position of sn-glycerol 3-phosphate to form 1-acyl-sn-glycerol 3-phosphate (lysophosphatidic acid or LPA). Third, the enzyme 1-acyl-sn-glycerol-3-phosphate acyltransferase converts LPA into phosphatidic acid (PA or 1,2-diacyl-sn-glycerol 3-phosphate) by esterifying an acyl-group to the sn-2 position of the glycerol backbone. PA is then transferred to the inner mitochondrial membrane to continue cardiolipin synthesis. Fourth, magnesium-dependent phosphatidate cytidylyltransferase catalyzes the conversion of PA into CDP-diacylglycerol. Fifth, CDP-diacylglycerol--glycerol-3-phosphate 3-phosphatidyltransferase synthesizes phosphatidylglycerophosphate (PGP). Sixth, phosphatidylglycerophosphatase and protein-tyrosine phosphatase dephosphorylates PGP to form phosphatidylglycerol (PG). Last, cardiolipin synthase catalyzes the synthesis of cardiolipin by transferring a phosphatidyl group from a second CDP-diacylglycerol to PG. It requires a divalent metal cation cofactor.

Reactions among these elements:
1. Dihydroxyacetone phosphate + NADH => Glycerol 3-phosphate + NAD; enzyme: Glycerol-3-phosphate dehydrogenase [NAD(+)], cytoplasmic (Gpd1)
2. Isotetradecanoyl-CoA + Glycerol 3-phosphate => Coenzyme A + LysoPA(i-14:0/0:0); enzyme: Glycerol-3-phosphate acyltransferase

Proteins:
Glycerol-3-phosphate dehydrogenase [NAD(+)], cytoplasmic (Gpd1, P13707); Glycerol-3-phosphate dehydrogenase [NAD(+)], cytoplasmic (Gpd1, Q5DTS5); 1-Acyl-sn-glycerol-3-phosphate acyltransferase epsilon (Agpat5, Q9D1E8); 1-acyl-sn-glycerol-3-phosphate acyltransferase epsilon (Agpat5, Q8CGN6); Phosphatidate cytidylyltransferase 2 (Cds2, Q99L43); Phosphatidate cytidylyltransferase 2 (Cds2, Q6NSU1); CDP-diacylglycerol--glycerol-3-phosphate 3-phosphatidyltransferase, mitochondrial (Pgs1, Q8BHF7); CDP-diacylglycerol--glycerol-3-phosphate 3-phosphatidyltransferase, mitochondrial (Pgs1, Q8R4R7); Phosphatidylglycerophosphatase and protein-tyrosine phosphatase 1 (Ptpmt1, Q66GT5); Phosphatidylglycerophosphatase and protein-tyrosine phosphatase 1 (Ptpmt1, Q9D622); Glycerol-3-phosphate acyltransferase; Cardiolipin synthase

Genes in the diagram:
Gpam, Crls1

Metabolites:
CDP-DG(a-21:0/i-22:0); Coenzyme A; Cytidine monophosphate; Cytidine triphosphate; Dihydroxyacetone phosphate; Glycerol 3-phosphate; Heptadecanoyl-CoA; Hydrogen Ion; Isotetradecanoyl-CoA; LysoPA(i-14:0/0:0); NAD; NADH; PG(16:0/16:0); Phosphate; Pyrophosphate; Water